A KEGG organism pathway
Organism: Variovorax paradoxus B4 (Prokaryotes > Bacteria > Betaproteobacteria > Variovorax) (part 10 of 11)
Genes are placed on KEGG's reference pathway by orthology. The organism may not use every step.

## Further reactions
- Deoxycytidine <=> dCMP. dCMP + H2O <=> Deoxycytidine + Orthophosphate (R01664, EC 3.1.3.5, 3.1.3.89). Catalysed by 5'-nucleotidase: VAPA_1c11240, VAPA_1c35900; 5'/3'-nucleotidase: surE; 5'-nucleotidase: VAPA_1c44850.
- Pyridoxal <=> Pyridoxamine. Pyridoxamine + H2O + Oxygen <=> Pyridoxal + Ammonia + Hydrogen peroxide (R01710, EC 1.4.3.5). Catalysed by pyridoxamine 5'-phosphate oxidase: pdxH.
- Pyridoxal <=> Pyridoxine. Pyridoxine + Oxygen <=> Pyridoxal + Hydrogen peroxide (R01711, EC 1.4.3.5). Catalysed by pyridoxamine 5'-phosphate oxidase: pdxH.
- (R)-S-Lactoylglutathione <=> (R)-Lactate. (R)-S-Lactoylglutathione + H2O <=> Glutathione + (R)-Lactate (R01736, EC 3.1.2.6). Catalysed by hydroxyacylglutathione hydrolase: gloB (VAPA_1c24770).
- 2-Keto-D-gluconic acid <=> D-Gluconic acid. D-Gluconic acid + NADP+ <=> 2-Keto-D-gluconic acid + NADPH + H+ (R01739, EC 1.1.1.215). Catalysed by glyoxylate/hydroxypyruvate/2-ketogluconate reductase: VAPA_1c18600.
- 2-Keto-D-gluconic acid <=> D-Gluconic acid. D-Gluconic acid + FAD <=> 2-Keto-D-gluconic acid + FADH2 (R01741, EC 1.1.99.3). Catalysed by gluconate 2-dehydrogenase alpha chain: VAPA_2c08680; gluconate 2-dehydrogenase gamma chain: VAPA_2c08670.
- O-Acetyl-L-homoserine <=> L-Homoserine. Acetyl-CoA + L-Homoserine <=> CoA + O-Acetyl-L-homoserine (R01776, EC 2.3.1.31). Catalysed by homoserine O-acetyltransferase/O-succinyltransferase: VAPA_1c01490, metX.
- O-Acetyl-L-homoserine <=> L-Homocysteine. O-Acetyl-L-homoserine + Thiosulfate + Thioredoxin + H+ <=> L-Homocysteine + Sulfite + Thioredoxin disulfide + Acetate (R02026). Catalysed by O-acetylhomoserine (thiol)-lyase: VAPA_1c17680, VAPA_1c25800.
- Imidazole-4-acetaldehyde <=> Imidazole-4-acetate. Imidazole-4-acetaldehyde + NAD+ + H2O <=> Imidazole-4-acetate + NADH + H+ (R04065, EC 1.2.1.3). Catalysed by aldehyde dehydrogenase (NAD+): VAPA_1c22630, VAPA_1c24830, VAPA_2c00150, VAPA_2c06890, VAPA_2c08450, VAPA_2c09910, VAPA_2c10470.
- Arachidonate <=> Phosphatidylcholine. Phosphatidylcholine + H2O <=> 1-Acyl-sn-glycero-3-phosphocholine + Arachidonate (R01317, EC 3.1.1.4). Catalysed by phospholipase A1/A2: VAPA_1c07750.
- Nicotinamide-beta-riboside <=> Nicotinamide D-ribonucleotide. Nicotinamide D-ribonucleotide + H2O <=> Nicotinamide-beta-riboside + Orthophosphate (R02323, EC 3.1.3.5). Catalysed by 5'-nucleotidase: VAPA_1c11240, VAPA_1c35900; 5'/3'-nucleotidase: surE.
- Nicotinamide D-ribonucleotide <=> NAD+. ATP + Nicotinamide D-ribonucleotide <=> Diphosphate + NAD+ (R00137, EC 2.7.7.1, 2.7.7.18). Catalysed by nicotinate-nucleotide adenylyltransferase: nadD; bifunctional NMN adenylyltransferase/nudix hydrolase: VAPA_2c08260.
- Nicotinamide D-ribonucleotide <=> Nicotinate D-ribonucleotide. Nicotinamide D-ribonucleotide + H2O <=> Nicotinate D-ribonucleotide + Ammonia (R02322, EC 3.5.1.42). Catalysed by nicotinamide-nucleotide amidase: cinA (VAPA_1c05640), VAPA_1c21520.
- L-Rhamnofuranose <=> L-Rhamnono-1,4-lactone. L-Rhamnofuranose + NAD+ <=> L-Rhamnono-1,4-lactone + NADH + H+ (R03942, EC 1.1.1.173). Catalysed by L-rhamnose 1-dehydrogenase: VAPA_2c00520.
- L-Rhamnonate <=> 2-Dehydro-3-deoxy-L-rhamnonate. L-Rhamnonate <=> 2-Dehydro-3-deoxy-L-rhamnonate + H2O (R03774, EC 4.2.1.90). Catalysed by L-rhamnonate dehydratase: VAPA_1c13810, rhmD (VAPA_1c34540), rhmD (VAPA_2c00540).
- 2-Dehydro-3-deoxy-L-rhamnonate <=> 2,4-Diketo-3-deoxy-L-fuconate. 2-Dehydro-3-deoxy-L-rhamnonate + NAD+ <=> 2,4-Diketo-3-deoxy-L-fuconate + NADH + H+ (R11339, EC 1.1.1.401). Catalysed by 2-dehydro-3-deoxy-L-rhamnonate dehydrogenase (NAD+): VAPA_1c08500, VAPA_1c34560, VAPA_1c40710.
- 2,4-Diketo-3-deoxy-L-fuconate <=> (S)-Lactate. 2,4-Diketo-3-deoxy-L-fuconate + H2O <=> (S)-Lactate + Pyruvate (R10691, EC 3.7.1.26). Catalysed by 2,4-didehydro-3-deoxy-L-rhamnonate hydrolase: VAPA_1c08510, VAPA_1c34570.
- Deoxyuridine <=> dUMP. dUMP + H2O <=> Deoxyuridine + Orthophosphate (R02102, EC 3.1.3.5, 3.1.3.89). Catalysed by 5'-nucleotidase: VAPA_1c11240, VAPA_1c35900; 5'/3'-nucleotidase: surE; 5'-nucleotidase: VAPA_1c44850.
- Deoxyuridine <=> Uracil. Deoxyuridine + Orthophosphate <=> Uracil + 2-Deoxy-D-ribose 1-phosphate (R02484, EC 2.4.2.4). Catalysed by thymidine phosphorylase: VAPA_2c03840.
- (R)-Lactaldehyde <=> Methylglyoxal. (R)-Lactaldehyde + NAD+ <=> Methylglyoxal + NADH + H+ (R02527, EC 1.1.1.79). Catalysed by glyoxylate/hydroxypyruvate reductase: VAPA_1c48710, VAPA_1c54410, VAPA_2c02650.
- (R)-S-Lactoylglutathione <=> Methylglyoxal. (R)-S-Lactoylglutathione <=> Glutathione + Methylglyoxal (R02530, EC 4.4.1.5). Catalysed by lactoylglutathione lyase: VAPA_1c17870, VAPA_1c23010, gloA (VAPA_1c38280).
- 2-Keto-D-gluconic acid <=> 6-Phospho-2-dehydro-D-gluconate. ATP + 2-Keto-D-gluconic acid <=> ADP + 6-Phospho-2-dehydro-D-gluconate (R02658, EC 2.7.1.13). Catalysed by dehydrogluconokinase: VAPA_1c35210.
- 6-Phospho-2-dehydro-D-gluconate <=> 6-Phospho-D-gluconate. 6-Phospho-D-gluconate + NAD+ <=> 6-Phospho-2-dehydro-D-gluconate + NADH + H+ (R02032, EC 1.1.1.43). Catalysed by phosphogluconate 2-dehydrogenase: VAPA_1c35200.
- 6-Phospho-2-dehydro-D-gluconate <=> 6-Phospho-D-gluconate. 6-Phospho-D-gluconate + NADP+ <=> 6-Phospho-2-dehydro-D-gluconate + NADPH + H+ (R02034, EC 1.1.1.43). Catalysed by phosphogluconate 2-dehydrogenase: VAPA_1c35200.
- beta-D-Fructose 6-phosphate <=> alpha-D-Glucose 6-phosphate. alpha-D-Glucose 6-phosphate <=> beta-D-Fructose 6-phosphate (R02740, EC 5.3.1.9). Catalysed by glucose-6-phosphate isomerase: pgi.
- 2-Deoxy-D-ribose 5-phosphate <=> D-Glyceraldehyde 3-phosphate. 2-Deoxy-D-ribose 5-phosphate <=> D-Glyceraldehyde 3-phosphate + Acetaldehyde (R01066, EC 4.1.2.4). Catalysed by deoxyribose-phosphate aldolase: deoC (VAPA_2c06880).
- 2-Deoxy-D-ribose 5-phosphate <=> Deoxyribose. 2-Deoxy-D-ribose 5-phosphate + ADP <=> Deoxyribose + ATP (R02750, EC 2.7.1.15). Catalysed by ribokinase: rbsK.
- 3-Oxoacyl-[acyl-carrier protein] <=> (3R)-3-Hydroxyacyl-[acyl-carrier protein]. (3R)-3-Hydroxyacyl-[acyl-carrier protein] + NADP+ <=> 3-Oxoacyl-[acyl-carrier protein] + NADPH + H+ (R02767, EC 1.1.1.100). Catalysed by 3-oxoacyl-[acyl-carrier protein] reductase: VAPA_1c04340, VAPA_1c13220, fabG1, VAPA_1c15910, VAPA_1c16010, VAPA_1c18080, fabG2, VAPA_1c42030, VAPA_1c52240, VAPA_2c01080, VAPA_2c08100.
- (3R)-3-Hydroxyacyl-[acyl-carrier protein] <=> trans-2,3-Dehydroacyl-[acyl-carrier protein]. (3R)-3-Hydroxyacyl-[acyl-carrier protein] <=> trans-2,3-Dehydroacyl-[acyl-carrier protein] + H2O (R10208, EC 4.2.1.59). Catalysed by 3-hydroxyacyl-[acyl-carrier-protein] dehydratase: fabZ.
- UDP-N-acetylmuramoyl-L-alanine <=> UDP-N-acetylmuramoyl-L-alanyl-D-glutamate. ATP + UDP-N-acetylmuramoyl-L-alanine + D-Glutamate <=> ADP + Orthophosphate + UDP-N-acetylmuramoyl-L-alanyl-D-glutamate (R02783, EC 6.3.2.9). Catalysed by UDP-N-acetylmuramoylalanine--D-glutamate ligase: murD (VAPA_1c09700).
- UDP-N-acetylmuramoyl-L-alanyl-gamma-D-glutamyl-L-lysine <=> UDPMurNAc(oyl-L-Ala-D-gamma-Glu-L-Lys-D-Ala-D-Ala). ATP + UDP-N-acetylmuramoyl-L-alanyl-gamma-D-glutamyl-L-lysine + D-Alanyl-D-alanine <=> ADP + Orthophosphate + UDPMurNAc(oyl-L-Ala-D-gamma-Glu-L-Lys-D-Ala-D-Ala) (R04573, EC 6.3.2.10). Catalysed by UDP-N-acetylmuramoyl-tripeptide--D-alanyl-D-alanine ligase: murF.
- UDPMurNAc(oyl-L-Ala-D-gamma-Glu-L-Lys-D-Ala-D-Ala) <=> MurAc(oyl-L-Ala-D-gamma-Glu-L-Lys-D-Ala-D-Ala)-diphospho-undecaprenol. UDPMurNAc(oyl-L-Ala-D-gamma-Glu-L-Lys-D-Ala-D-Ala) + di-trans,poly-cis-Undecaprenyl phosphate <=> UMP + MurAc(oyl-L-Ala-D-gamma-Glu-L-Lys-D-Ala-D-Ala)-diphospho-undecaprenol (R05629, EC 2.7.8.13). Catalysed by phospho-N-acetylmuramoyl-pentapeptide-transferase: mraY.
- MurAc(oyl-L-Ala-D-gamma-Glu-L-Lys-D-Ala-D-Ala)-diphospho-undecaprenol <=> Undecaprenyl-diphospho-N-acetylmuramoyl-(N-acetylglucosamine)-L-alanyl-gamma-D-glutamyl-L-lysyl-D-alanyl-D-alanine. MurAc(oyl-L-Ala-D-gamma-Glu-L-Lys-D-Ala-D-Ala)-diphospho-undecaprenol + UDP-N-acetyl-alpha-D-glucosamine <=> Undecaprenyl-diphospho-N-acetylmuramoyl-(N-acetylglucosamine)-L-alanyl-gamma-D-glutamyl-L-lysyl-D-alanyl-D-alanine + UDP (R05662, EC 2.4.1.227). Catalysed by UDP-N-acetylglucosamine--N-acetylmuramyl-(pentapeptide) pyrophosphoryl-undecaprenol N-acetylglucosamine transferase: murG.
- XTP <=> Xanthosine 5'-phosphate. XTP + H2O <=> Xanthosine 5'-phosphate + Diphosphate (R02720, EC 3.6.1.66). Catalysed by XTP/dITP diphosphohydrolase: VAPA_1c44910.
- Pantetheine <=> Pantetheine 4'-phosphate. ATP + Pantetheine <=> ADP + Pantetheine 4'-phosphate (R02971, EC 2.7.1.33). Catalysed by type III pantothenate kinase: coaX.
- Vinylacetyl-CoA <=> Crotonoyl-CoA (R03031, EC 5.3.3.3). Catalysed by 4-hydroxybutyryl-CoA dehydratase / vinylacetyl-CoA-Delta-isomerase: VAPA_1c23470.
- UDP-N-acetylmuramoyl-L-alanine <=> UDP-N-acetylmuramate. ATP + UDP-N-acetylmuramate + L-Alanine <=> ADP + Orthophosphate + UDP-N-acetylmuramoyl-L-alanine (R03193, EC 6.3.2.8). Catalysed by UDP-N-acetylmuramate--alanine ligase: murC (VAPA_1c09730).
- 4-Trimethylammoniobutanal <=> 4-Trimethylammoniobutanoate. 4-Trimethylammoniobutanal + NAD+ + H2O <=> 4-Trimethylammoniobutanoate + NADH + H+ (R03283, EC 1.2.1.3). Catalysed by aldehyde dehydrogenase (NAD+): VAPA_1c22630, VAPA_1c24830, VAPA_2c00150, VAPA_2c06890, VAPA_2c08450, VAPA_2c09910, VAPA_2c10470.
- 2-Carboxy-2,5-dihydro-5-oxofuran-2-acetate <=> 3-Carboxy-cis,cis-muconate (R03307, EC 5.5.1.2). Catalysed by 3-carboxy-cis,cis-muconate cycloisomerase: pcaB (VAPA_1c34260), pcaB1 (VAPA_2c02990), pcaB2 (VAPA_2c05840).
- 3-Carboxy-cis,cis-muconate <=> 3,4-Dihydroxybenzoate. 3,4-Dihydroxybenzoate + Oxygen <=> 3-Carboxy-cis,cis-muconate (R01631, EC 1.13.11.3). Catalysed by protocatechuate 3,4-dioxygenase, alpha subunit: pcaG (VAPA_1c46410); protocatechuate 3,4-dioxygenase, beta subunit: VAPA_1c27670, pcaH (VAPA_1c46400).
- (R)-3-(4-Hydroxyphenyl)lactate <=> 3-(4-Hydroxyphenyl)pyruvate. (R)-3-(4-Hydroxyphenyl)lactate + NAD+ <=> 3-(4-Hydroxyphenyl)pyruvate + NADH + H+ (R03337, EC 1.1.1.237). Catalysed by hydroxycarboxylate dehydrogenase B: VAPA_1c08430.
- (R)-3-(4-Hydroxyphenyl)lactate <=> 3-(4-Hydroxyphenyl)pyruvate. (R)-3-(4-Hydroxyphenyl)lactate + NADP+ <=> 3-(4-Hydroxyphenyl)pyruvate + NADPH + H+ (R03339, EC 1.1.1.237). Catalysed by hydroxycarboxylate dehydrogenase B: VAPA_1c08430.
- L-Hydroxylysine <=> 5-Phosphooxy-L-lysine. GTP + L-Hydroxylysine <=> GDP + 5-Phosphooxy-L-lysine (R03378, EC 2.7.1.81). Catalysed by hydroxylysine kinase: VAPA_1c54350.
- 2-Carboxy-2,5-dihydro-5-oxofuran-2-acetate <=> 2-Oxo-2,3-dihydrofuran-5-acetate. 2-Carboxy-2,5-dihydro-5-oxofuran-2-acetate <=> 2-Oxo-2,3-dihydrofuran-5-acetate + CO2 (R03470, EC 4.1.1.44). Catalysed by 4-carboxymuconolactone decarboxylase: VAPA_1c34250, VAPA_1c38020, VAPA_2c10830.
- 3'-AMP <=> Adenosine. 3'-AMP + H2O <=> Adenosine + Orthophosphate (R01562, EC 3.1.3.6). Catalysed by 5'/3'-nucleotidase: surE.
- 3'-UMP <=> Uridine. 3'-UMP + H2O <=> Uridine + Orthophosphate (R01877, EC 3.1.3.6). Catalysed by 5'/3'-nucleotidase: surE.
- Cyanate <=> Carbamate. Cyanate + H+ + HCO3- <=> CO2 + Carbamate (R03546, EC 4.2.1.104). Catalysed by cyanate lyase: cynS1 (VAPA_1c14150), cynS2 (VAPA_1c22280).
- Carbamate <=> Carbamoyl phosphate. ATP + Carbamate <=> ADP + Carbamoyl phosphate (R01395, EC 6.3.5.5). Catalysed by carbamoyl-phosphate synthase large subunit: carB; carbamoyl-phosphate synthase small subunit: carA.
- Hydrogen selenide <=> Selenophosphoric acid. ATP + Hydrogen selenide + H2O <=> AMP + Selenophosphoric acid + Orthophosphate (R03595, EC 2.7.9.3). Catalysed by selenide, water dikinase: selD (VAPA_1c22040).
- Linoleate <=> Phosphatidylcholine. Phosphatidylcholine + H2O <=> 1-Acyl-sn-glycero-3-phosphocholine + Linoleate (R07064, EC 3.1.1.4). Catalysed by phospholipase A1/A2: VAPA_1c07750.
- Glutaminyl-tRNA <=> L-Glutamine. ATP + L-Glutamine + tRNA(Gln) <=> AMP + Diphosphate + Glutaminyl-tRNA (R03652, EC 6.1.1.18). Catalysed by glutaminyl-tRNA synthetase: glnS (VAPA_1c37370).
- 2-Dehydro-3-deoxy-L-fuconate <=> L-Fuconate. L-Fuconate <=> 2-Dehydro-3-deoxy-L-fuconate + H2O (R03688, EC 4.2.1.68). Catalysed by L-fuconate dehydratase: VAPA_2c06630.
- Phylloquinone <=> Phylloquinol. Phylloquinone + NADH + H+ <=> Phylloquinol + NAD+ (R03816, EC 1.6.5.2). Catalysed by NAD(P)H dehydrogenase (quinone): VAPA_1c21670, VAPA_1c49110, VAPA_1c53280; NAD(P)H dehydrogenase (quinone): VAPA_1c31930, wrbA.
- Glutaminyl-tRNA <=> L-Glutamyl-tRNA(Gln). Glutaminyl-tRNA + L-Glutamate + Orthophosphate + ADP <=> L-Glutamyl-tRNA(Gln) + L-Glutamine + ATP + H2O (R03905, EC 6.3.5.7). Catalysed by aspartyl-tRNA(Asn)/glutamyl-tRNA(Gln) amidotransferase subunit A: VAPA_1c01170, gatA (VAPA_1c03440), VAPA_1c29540, VAPA_1c45260, VAPA_2c02750, VAPA_2c07090, VAPA_2c08860; aspartyl-tRNA(Asn)/glutamyl-tRNA(Gln) amidotransferase subunit B: gatB (VAPA_1c03430); aspartyl-tRNA(Asn)/glutamyl-tRNA(Gln) amidotransferase subunit C: gatC (VAPA_1c03450).
- 3'-CMP <=> Cytidine. 3'-CMP + H2O <=> Cytidine + Orthophosphate (R02370, EC 3.1.3.6). Catalysed by 5'/3'-nucleotidase: surE.
- Chloranil <=> Tetrachlorohydroquinone. Tetrachlorohydroquinone + NAD+ <=> Chloranil + NADH + H+ (R11585, EC 1.1.1.404). Catalysed by tetrachlorobenzoquinone reductase: VAPA_1c32460, VAPA_2c09730.
- 3-Hydroxyisovaleryl-CoA <=> 3-Methylcrotonyl-CoA. 3-Hydroxyisovaleryl-CoA <=> 3-Methylcrotonyl-CoA + H2O (R04137, EC 4.2.1.17). Catalysed by enoyl-CoA hydratase: VAPA_1c47900.
- (2S,3S)-3-Hydroxy-2-methylbutanoyl-CoA <=> 2-Methylbut-2-enoyl-CoA. (2S,3S)-3-Hydroxy-2-methylbutanoyl-CoA <=> 2-Methylbut-2-enoyl-CoA + H2O (R04204, EC 4.2.1.17). Catalysed by enoyl-CoA hydratase: VAPA_1c47900.
- 2-Methylbut-2-enoyl-CoA <=> (S)-2-Methylbutanoyl-CoA. (S)-2-Methylbutanoyl-CoA + Acceptor <=> 2-Methylbut-2-enoyl-CoA + Reduced acceptor (R03172, EC 1.3.8.1, 1.3.8.7). Catalysed by butyryl-CoA dehydrogenase: acdA1; acyl-CoA dehydrogenase: VAPA_1c03890, VAPA_1c13850, VAPA_1c29240, VAPA_1c48660, VAPA_2c09790, VAPA_2c10780.
- 2-Pyrone-4,6-dicarboxylate <=> (1E)-4-Oxobut-1-ene-1,2,4-tricarboxylate. 2-Pyrone-4,6-dicarboxylate + H2O <=> (1E)-4-Oxobut-1-ene-1,2,4-tricarboxylate (R04277, EC 3.1.1.57). Catalysed by 2-pyrone-4,6-dicarboxylate lactonase: VAPA_2c10340, VAPA_2c11270.
- O-1-Alk-1-enyl-2-acyl-sn-glycero-3-phosphoethanolamine <=> 1-Alkenyl-2-acylglycerol. O-1-Alk-1-enyl-2-acyl-sn-glycero-3-phosphoethanolamine + H2O <=> 1-Alkenyl-2-acylglycerol + Ethanolamine phosphate (R07381, EC 3.1.4.3). Catalysed by phospholipase C: VAPA_1c09440, VAPA_1c11210, VAPA_1c11220, VAPA_1c32160.
- 4-Carboxy-4-hydroxy-2-oxoadipate <=> (1E)-4-Oxobut-1-ene-1,2,4-tricarboxylate. 4-Carboxy-4-hydroxy-2-oxoadipate <=> (1E)-4-Oxobut-1-ene-1,2,4-tricarboxylate + H2O (R04478, EC 4.2.1.83). Catalysed by 4-oxalmesaconate hydratase: VAPA_2c01450.
- 3-(3-Hydroxyphenyl)propanoic acid <=> 3-(2,3-Dihydroxyphenyl)propanoate. 3-(3-Hydroxyphenyl)propanoic acid + Oxygen + NADH + H+ <=> 3-(2,3-Dihydroxyphenyl)propanoate + H2O + NAD+ (R06786, EC 1.14.13.127). Catalysed by 3-(3-hydroxy-phenyl)propionate hydroxylase: VAPA_1c03530, VAPA_1c49470, VAPA_1c52960, VAPA_2c06770, VAPA_2c10690.
- Phenylpropanoate <=> cis-3-(Carboxy-ethyl)-3,5-cyclo-hexadiene-1,2-diol. Phenylpropanoate + Oxygen + NADH + H+ <=> cis-3-(Carboxy-ethyl)-3,5-cyclo-hexadiene-1,2-diol + NAD+ (R06782, EC 1.14.12.19). Catalysed by 3-phenylpropionate/trans-cinnamate dioxygenase ferredoxin reductase component: VAPA_1c07010, VAPA_1c20380, VAPA_1c41830.
- 5-Hydroxyindoleacetaldehyde <=> 5-Hydroxyindoleacetate. 5-Hydroxyindoleacetaldehyde + NAD+ + H2O <=> 5-Hydroxyindoleacetate + H+ + NADH (R04903, EC 1.2.1.3). Catalysed by aldehyde dehydrogenase (NAD+): VAPA_1c22630, VAPA_1c24830, VAPA_2c00150, VAPA_2c06890, VAPA_2c08450, VAPA_2c09910, VAPA_2c10470.
- L-Selenocystathionine <=> Selenohomocysteine. L-Selenocystathionine + H2O <=> Selenohomocysteine + Ammonia + Pyruvate (R04941, EC 4.4.1.13). Catalysed by cysteine-S-conjugate beta-lyase: VAPA_1c23830, VAPA_1c41270.
- Selenohomocysteine <=> L-Selenomethionine. Selenohomocysteine + 5-Methyltetrahydropteroyltri-L-glutamate <=> L-Selenomethionine + Tetrahydropteroyltri-L-glutamate (R09365, EC 2.1.1.13, 2.1.1.14). Catalysed by 5-methyltetrahydrofolate--homocysteine methyltransferase: VAPA_1c02030, metH; 5-methyltetrahydropteroyltriglutamate--homocysteine methyltransferase: metE.
- L-Selenomethionine <=> Selenomethionyl-tRNA(Met). ATP + L-Selenomethionine + tRNA(Met) <=> AMP + Diphosphate + Selenomethionyl-tRNA(Met) (R04773, EC 6.1.1.10). Catalysed by methionyl-tRNA synthetase: metG (VAPA_1c42350).
- Guanosine 3'-phosphate <=> Guanosine. Guanosine 3'-phosphate + H2O <=> Guanosine + Orthophosphate (R02148, EC 3.1.3.6). Catalysed by 5'/3'-nucleotidase: surE.
- Ethanol <=> Acetaldehyde. Ethanol + 2 Ferricytochrome c <=> 2 Ferrocytochrome c + Acetaldehyde + 2 H+ (R05198, EC 1.1.2.8). Catalysed by alcohol dehydrogenase (cytochrome c): VAPA_2c08610.
- trans-3-Chloroacrylic acid <=> trans-3-Chloroallyl aldehyde. trans-3-Chloroallyl aldehyde + H2O <=> trans-3-Chloroacrylic acid + 2 H+ (R05237, EC 1.2.1.3). Catalysed by aldehyde dehydrogenase (NAD+): VAPA_1c22630, VAPA_1c24830, VAPA_2c00150, VAPA_2c06890, VAPA_2c08450, VAPA_2c09910, VAPA_2c10470.
- trans-3-Chloroallyl aldehyde <=> trans-3-Chloro-2-propene-1-ol. trans-3-Chloro-2-propene-1-ol + NAD+ <=> trans-3-Chloroallyl aldehyde + NADH + H+ (R05233, EC 1.1.1.1). Catalysed by S-(hydroxymethyl)glutathione dehydrogenase / alcohol dehydrogenase: VAPA_1c17910; alcohol dehydrogenase, propanol-preferring: adh, VAPA_2c03430.
- trans-3-Chloro-2-propene-1-ol <=> trans-1,3-Dichloropropene. trans-1,3-Dichloropropene + H2O <=> trans-3-Chloro-2-propene-1-ol + Hydrochloric acid (R05367, EC 3.8.1.5). Catalysed by haloalkane dehalogenase: VAPA_1c27570.
- cis-3-Chloroacrylic acid <=> cis-3-Chloroallyl aldehyde. cis-3-Chloroallyl aldehyde + H2O <=> cis-3-Chloroacrylic acid + 2 H+ (R05238, EC 1.2.1.3). Catalysed by aldehyde dehydrogenase (NAD+): VAPA_1c22630, VAPA_1c24830, VAPA_2c00150, VAPA_2c06890, VAPA_2c08450, VAPA_2c09910, VAPA_2c10470.
- cis-3-Chloroallyl aldehyde <=> cis-3-Chloro-2-propene-1-ol. cis-3-Chloro-2-propene-1-ol + NAD+ <=> cis-3-Chloroallyl aldehyde + NADH + H+ (R05234, EC 1.1.1.1). Catalysed by S-(hydroxymethyl)glutathione dehydrogenase / alcohol dehydrogenase: VAPA_1c17910; alcohol dehydrogenase, propanol-preferring: adh, VAPA_2c03430.
- cis-3-Chloro-2-propene-1-ol <=> cis-1,3-Dichloropropene. cis-1,3-Dichloropropene + H2O <=> cis-3-Chloro-2-propene-1-ol + Hydrochloric acid (R05368, EC 3.8.1.5). Catalysed by haloalkane dehalogenase: VAPA_1c27570.
- Chloroacetic acid <=> Chloroacetaldehyde. Chloroacetaldehyde + NAD+ + H2O <=> Chloroacetic acid + NADH + H+ (R05286, EC 1.2.1.3). Catalysed by aldehyde dehydrogenase (NAD+): VAPA_1c22630, VAPA_1c24830, VAPA_2c00150, VAPA_2c06890, VAPA_2c08450, VAPA_2c09910, VAPA_2c10470.
- Chloroacetaldehyde <=> 2-Chloroethanol. 2-Chloroethanol + 2 Ferricytochrome c <=> Chloroacetaldehyde + 2 Ferrocytochrome c + 2 H+ (R05285, EC 1.1.2.8). Catalysed by alcohol dehydrogenase (cytochrome c): VAPA_2c08610.
- 2-Chloroethanol <=> 1,2-Dichloroethane. 1,2-Dichloroethane + H2O <=> 2-Chloroethanol + Hydrochloric acid (R05284, EC 3.8.1.5). Catalysed by haloalkane dehalogenase: VAPA_1c27570.
- Chloroacetic acid <=> Glycolate. Chloroacetic acid + H2O <=> Glycolate + Hydrochloric acid (R05287, EC 3.8.1.2, 3.8.1.3). Catalysed by 2-haloacid dehalogenase: VAPA_1c05310, VAPA_1c38310, VAPA_2c02630; haloacetate dehalogenase: VAPA_1c18720.
- Adipyl-CoA <=> 5-Carboxy-2-pentenoyl-CoA. Adipyl-CoA + FAD <=> 5-Carboxy-2-pentenoyl-CoA + FADH2 (R06943, EC 1.3.99.-). Catalysed by acyl-CoA dehydrogenase: VAPA_2c09800.
- 2-Chloromaleylacetate <=> 2-Maleylacetate. 2-Chloromaleylacetate + NADH <=> 2-Maleylacetate + NAD+ + Cl- (R05355, EC 1.3.1.32). Catalysed by maleylacetate reductase: VAPA_2c08920, VAPA_2c10450.
- Fluorene <=> Fluoren-9-ol. Fluorene + Oxygen + NADH + H+ <=> Fluoren-9-ol + NAD+ + H2O (R05422, EC 1.14.12.12, 1.14.12.-). Catalysed by naphthalene 1,2-dioxygenase ferredoxin component: VAPA_1c07020, VAPA_1c20390.
- cis-2-Chloro-4-carboxymethylenebut-2-en-1,4-olide <=> 2-Chloromaleylacetate. cis-2-Chloro-4-carboxymethylenebut-2-en-1,4-olide + H2O <=> 2-Chloromaleylacetate (R05511, EC 3.1.1.45). Catalysed by carboxymethylenebutenolidase: VAPA_1c16430, VAPA_2c08830.
- Cyanuric acid <=> 1-Carboxybiuret. Cyanuric acid + H2O <=> 1-Carboxybiuret (R12332, EC 3.5.2.15). Catalysed by cyanuric acid amidohydrolase: VAPA_1c50370.
- Biuret <=> Urea-1-carboxylate. Biuret + H2O <=> Urea-1-carboxylate + Ammonia (R05563, EC 3.5.1.84). Catalysed by biuret amidohydrolase: VAPA_1c03330.
- D-Arabitol <=> D-Xylulose. D-Arabitol + NAD+ <=> D-Xylulose + NADH + H+ (R05604, EC 1.1.1.11). Catalysed by D-arabinitol 4-dehydrogenase: VAPA_1c11680.
- D-Galactarate <=> 5-Dehydro-4-deoxy-D-glucarate. D-Galactarate <=> 5-Dehydro-4-deoxy-D-glucarate + H2O (R05608, EC 4.2.1.42). Catalysed by galactarate dehydratase: VAPA_1c18090.
- L-Allothreonine <=> Glycine. L-Allothreonine <=> Glycine + Acetaldehyde (R06171, EC 4.1.2.48). Catalysed by threonine aldolase: VAPA_1c07260.
- (R,R)-Tartaric acid <=> 2-Hydroxy-3-oxosuccinate. (R,R)-Tartaric acid + NAD+ <=> 2-Hydroxy-3-oxosuccinate + NADH + H+ (R06180, EC 1.1.1.93). Catalysed by tartrate dehydrogenase/decarboxylase / D-malate dehydrogenase: VAPA_1c10810, VAPA_1c18730, VAPA_2c02570.
- 1-(1-Alkenyl)-sn-glycero-3-phosphoethanolamine <=> O-1-Alk-1-enyl-2-acyl-sn-glycero-3-phosphoethanolamine. O-1-Alk-1-enyl-2-acyl-sn-glycero-3-phosphoethanolamine + H2O <=> 1-(1-Alkenyl)-sn-glycero-3-phosphoethanolamine + Carboxylate (R07379, EC 3.1.1.4). Catalysed by phospholipase A1/A2: VAPA_1c07750.
- Anthracene <=> Anthracene-cis-1,2-dihydrodiol. Anthracene + Oxygen + NADH + H+ <=> Anthracene-cis-1,2-dihydrodiol + NAD+ (R07704, EC 1.14.12.12). Catalysed by naphthalene 1,2-dioxygenase ferredoxin component: VAPA_1c07020, VAPA_1c20390.
- 4-Fluorocatechol <=> 3-Fluoro-cis,cis-muconate. 4-Fluorocatechol + Oxygen <=> 3-Fluoro-cis,cis-muconate (R08115, EC 1.13.11.1). Catalysed by catechol 1,2-dioxygenase: VAPA_1c01400.
- 3-Fluoro-cis,cis-muconate <=> 4-Fluoromuconolactone (R08116, EC 5.5.1.1). Catalysed by muconate cycloisomerase: VAPA_2c11840.
- 4-Fluoromuconolactone <=> 2-Maleylacetate. 4-Fluoromuconolactone + H2O <=> 2-Maleylacetate + Hydrofluoric acid (R08121, EC 3.1.1.45). Catalysed by carboxymethylenebutenolidase: VAPA_1c16430, VAPA_2c08830.
- Linamarin <=> Acetone cyanohydrin. Linamarin + H2O <=> Acetone cyanohydrin + beta-D-Glucose (R10040, EC 3.2.1.21). Catalysed by beta-glucosidase: bglX.
- Biotin sulfoxide <=> Biotin. Biotin sulfoxide + NADPH + H+ <=> Biotin + NADP+ + H2O (R10127, EC 1.-.-.-). Catalysed by biotin/methionine sulfoxide reductase: dmsA (VAPA_2c05150), VAPA_2c11130.
- 2-Dehydro-3-deoxy-L-fuconate <=> 2,4-Diketo-3-deoxy-L-fuconate. 2-Dehydro-3-deoxy-L-fuconate + NAD+ <=> 2,4-Diketo-3-deoxy-L-fuconate + NADH + H+ (R10690, EC 1.1.1.434). Catalysed by 2-dehydro-3-deoxy-L-fuconate 4-dehydrogenase: VAPA_1c08490.
- Propan-2-ol <=> Acetone. Propan-2-ol + NAD+ <=> Acetone + NADH + H+ (R10703, EC 1.1.1.-). Catalysed by alcohol dehydrogenase: VAPA_2c04320.
- L-Rhamnose <=> L-Rhamnono-1,4-lactone. L-Rhamnose + NADP+ <=> L-Rhamnono-1,4-lactone + NADPH + H+ (R10788, EC 1.1.1.377, 1.1.1.378). Catalysed by L-rhamnose 1-dehydrogenase: VAPA_2c00520.
- (S)-2-Aminobutanoate <=> 2-Oxobutanoate. (S)-2-Aminobutanoate + 2-Oxoglutarate <=> 2-Oxobutanoate + L-Glutamate (R10991, EC 2.6.1.42). Catalysed by branched-chain amino acid aminotransferase: ilvE, VAPA_1c54540.
- (S)-2-Aminobutanoate <=> gamma-L-Glutamyl-L-2-aminobutyrate. ATP + L-Glutamate + (S)-2-Aminobutanoate <=> ADP + Orthophosphate + gamma-L-Glutamyl-L-2-aminobutyrate (R10993, EC 6.3.2.2). Catalysed by glutamate---cysteine ligase: gshA1, gshA2.
- gamma-L-Glutamyl-L-2-aminobutyrate <=> Ophthalmate. ATP + gamma-L-Glutamyl-L-2-aminobutyrate + Glycine <=> ADP + Orthophosphate + Ophthalmate (R10994, EC 6.3.2.3). Catalysed by glutathione synthase: gshB.
- L-Rhamnose <=> L-Rhamnono-1,4-lactone. L-Rhamnose + NAD+ <=> L-Rhamnono-1,4-lactone + NADH + H+ (R10995, EC 1.1.1.378). Catalysed by L-rhamnose 1-dehydrogenase: VAPA_2c00520.
- H. pylori KDO2-lipid IVA <=> Stearoyl-KDO2-lipid IVA. Octadecanoyl-[acyl-carrier protein] + H. pylori KDO2-lipid IVA <=> Stearoyl-KDO2-lipid IVA + Acyl-carrier protein (R12193, EC 2.3.1.-). Catalysed by Kdo2-lipid IVA lauroyltransferase/acyltransferase: VAPA_1c11870, VAPA_1c11880.
- Acyl-[acyl-carrier protein] <=> Acyl phosphate. Acyl-[acyl-carrier protein] + Orthophosphate <=> Acyl phosphate + Acyl-carrier protein (R12240, EC 2.3.1.274). Catalysed by phosphate acyltransferase: plsX (VAPA_1c14810).
- Daidzin <=> Daidzein. Daidzin + H2O <=> Daidzein + beta-D-Glucose (R13051, EC 3.2.1.21). Catalysed by beta-glucosidase: bglX.
- beta-L-Fucopyranose <=> L-Fucono-1,5-lactone. beta-L-Fucopyranose + NADP+ <=> L-Fucono-1,5-lactone + NADPH + H+ (R13105, EC 1.1.1.435). Catalysed by L-fucose dehydrogenase: VAPA_2c06620.
- Triuret <=> 1-Carboxybiuret. Triuret + H2O <=> 1-Carboxybiuret + Ammonia (R13636, EC 3.5.2.-). Catalysed by triuret hydrolase: VAPA_1c03350.
- Acyl-[acyl-carrier protein] + Malonyl-[acyl-carrier protein] <=> 3-Oxoacyl-[acyl-carrier protein] + CO2 + Acyl-carrier protein (R02768, EC 2.3.1.179, 2.3.1.41). Catalysed by 3-oxoacyl-[acyl-carrier-protein] synthase I: VAPA_1c02620, VAPA_1c03190, VAPA_1c06160, VAPA_1c34780; 3-oxoacyl-[acyl-carrier-protein] synthase II: VAPA_1c00330, fabF, VAPA_1c19400.
- 1,3,4,6-Tetrachloro-1,4-cyclohexadiene + H2O <=> 2,4,5-Trichloro-2,5-cyclohexadiene-1-ol + Hydrochloric acid (R05369, EC 3.8.1.5). Catalysed by haloalkane dehalogenase: VAPA_1c27570.
- 2,4,5-Trichloro-2,5-cyclohexadiene-1-ol + H2O <=> 2,5-Dichloro-2,5-cyclohexadiene-1,4-diol + Hydrochloric acid (R05370, EC 3.8.1.5). Catalysed by haloalkane dehalogenase: VAPA_1c27570.

## Other genes on the map
- VAPA_1c27350: cytochrome c oxidase, cbb3-type, subunit I [K00404; EC 7.1.1.9]
- VAPA_1c27340: putative cytochrome c oxidase, cbb3-type, subunit CcoO [K00405]
- VAPA_1c27320: putative cytochrome c oxidase, cbb3-type, subunit III [K00406]
- VAPA_1c27330: putative cytochrome c oxidase, cbb3-type, subunit CcoQ [K00407]
- petA (VAPA_1c12590): ubiquinol-cytochrome c reductase, iron-sulfur subunit PetA [K00411; EC 7.1.1.8]
- petB (VAPA_1c12600): cytochrome b PetB [K00412]
- VAPA_1c12610: putative cytochrome c1 PetC [K00413]
- ybgT (VAPA_1c34600): putative cyd operon protein YbgT [K00424; EC 7.1.1.7]
- VAPA_1c13470: putative fatty acid desaturase [K00507; EC 1.14.19.1]
- VAPA_1c27240: fatty acid desaturase domain-containing protein [K00507; EC 1.14.19.1]
- atpB (VAPA_1c50590): ATP synthase, subunit a [K02108]
- atpF (VAPA_1c50570): ATP synthase, subunit b [K02109]
- VAPA_1c04450: putative ATP synthase, subunit c [K02110]
- atpE (VAPA_1c50580): ATP synthase, subunit c [K02110]
- atpA (VAPA_1c50550): ATP synthase, subunit alpha [K02111; EC 7.1.2.2, 7.2.2.1]
- atpD (VAPA_1c50530): ATP synthase, subunit beta [K02112; EC 7.1.2.2, 7.2.2.1]
- atpH (VAPA_1c50560): ATP synthase, subunit delta [K02113]
- atpC (VAPA_1c50520): ATP synthase, subunit epsilon [K02114]
- atpG (VAPA_1c50540): ATP synthase, subunit gamma [K02115]
- ctaG (VAPA_1c45620): putative cytochrome c oxidase assembly protein CtaG [K02258]
- ctaD (VAPA_1c45640): cytochrome c oxidase, subunit 1 [K02274; EC 7.1.1.9]
- VAPA_1c53200: cytochrome c oxidase, subunit 1 [K02274; EC 7.1.1.9]
- ctaC (VAPA_1c45650): cytochrome c oxidase, subunit 2 [K02275; EC 7.1.1.9]
- VAPA_1c53210: cytochrome c oxidase, subunit 2 [K02275; EC 7.1.1.9]
- ctaE (VAPA_1c45600): cytochrome c oxidase, subunit 3 [K02276; EC 7.1.1.9]
- VAPA_1c53180: putative cytochrome c oxidase, subunit 3 [K02276; EC 7.1.1.9]
- VAPA_1c53190: putative cytochrome c oxidase, subunit 3 [K02276; EC 7.1.1.9]
- VAPA_1c53170: putative cytochrome c oxidase, subunit 4 [K02277; EC 7.1.1.9]
- cyoC (VAPA_1c41950): cytochrome o ubiquinol oxidase, subunit III [K02299]
- VAPA_1c41960: putative cytochrome o ubiquinol oxidase, subunit IV [K02300]
- VAPA_2c06900: RbsD/FucU transport family protein [K02431; EC 5.1.3.29]
- VAPA_1c37710: putative ferredoxin [K02639]
- VAPA_1c09660: putative transpeptidase [K03587; EC 3.4.16.4]
- mtgA (VAPA_1c09860): monofunctional biosynthetic peptidoglycan transglycosylase MtgA [K03814; EC 2.4.99.28]
- vanA (VAPA_2c01950): vanillate O-demethylase oxygenase subunit [K03862; EC 1.14.13.82]
- vanB (VAPA_2c01940): vanillate O-demethylase oxidoreductase VanB [K03863]
- VAPA_1c37790: putative FAD-dependent pyridine nucleotide-disulfide oxidoreductase [K03885; EC 1.6.5.9]
- VAPA_1c00190: putative glycosyltransferase, family 51 [K05366; EC 2.4.99.28, 3.4.16.4]

Name of this pathway: Metabolic pathways - Variovorax paradoxus B4
KEGG pathway vpd01100
